One subsystem of v4.1.2 (Halion1/dFBA-Y.lipo), a genome-scale metabolic model of Yarrowia lipolytica: 6 reactions and 15 genes.

reaction | equation | compartment | EC | gene rule | PMID
1,3-beta-glucan synthase | UDP-D-glucose [cytoplasm] => (1-3)-beta-D-glucan [cell envelope] + H+ [cytoplasm] + UDP [cytoplasm] | several | 2.4.1.34 | YALI0C01411g or YALI0E21021g | 7649185
catalase | 2 hydrogen peroxide => 2 H2O + oxygen | cytoplasm | 1.11.1.6 | YALI0E34265g or YALI0E34749g or YALI0F30987g | 3536508
catalase | 2 hydrogen peroxide => 2 H2O + oxygen | peroxisome | 1.11.1.6 | YALI0E34265g or YALI0E34749g or YALI0F30987g | 9931255
glycerol-3-phosphate dehydrogenase (NAD) | dihydroxyacetone phosphate + H+ + NADH => glycerol 3-phosphate + NAD | cytoplasm | 1.1.1.8 | YALI0B02948g | 8196651
glycerol-3-phosphate dehydrogenase (NAD) | dihydroxyacetone phosphate + H+ + NADH => glycerol 3-phosphate + NAD | mitochondrion | 1.1.1.8 | YALI0B02948g | -
L-lactaldehyde:NADP+ 1-oxidoreductase | H+ + methylglyoxal + NADPH => (S)-lactaldehyde + NADP(+) | cytoplasm | 1.1.1.-, 1.1.1.21, 1.1.1.265, 1.1.1.283 | YALI0B08052g or YALI0C20251g or YALI0D07062g or YALI0D07634g or YALI0D08778g or YALI0D11616g or YALI0D12386g or YALI0F09097g or YALI0F24937g | 12722185

Genes: YALI0C01411g, YALI0E21021g, YALI0E34265g, YALI0E34749g, YALI0F30987g, YALI0B02948g, YALI0B08052g, YALI0C20251g, YALI0D07062g, YALI0D07634g, YALI0D08778g, YALI0D11616g, YALI0D12386g, YALI0F09097g, YALI0F24937g

Subsystem: MAPK signaling pathway - yeast